Glycolysis / Gluconeogenesis in an organism or community that the file does not name
Subsystem of GCF_964251365.1 (pascalaldo/bigg_models_data), a genome-scale metabolic model of an organism or community that the file does not name. It holds 25 reactions and 39 genes.
The model file names no subsystems; reactions are grouped by the subsystem or pathway that their identifiers have in BiGG, VMH, KEGG or MetaCyc, so a group may be only a fragment of its pathway.

reaction | equation | compartment | EC | gene rule | PMID
6-phospho-beta-glucosidase | H2O + Salicin 6-phosphate ⇌ 2-(Hydroxymethyl)phenol + D-Glucose 6-phosphate | cytosol | 3.2.1.86 | CLOINNGCF_964251365_07770 | -
Glucose-6-phosphate phosphatase | D-Glucose 6-phosphate + H2O → D-Glucose + Phosphate | cytosol | 3.1.3.58, 3.1.3.9 | CLOINNGCF_964251365_03075 or CLOINNGCF_964251365_05250 or CLOINNGCF_964251365_11095 or CLOINNGCF_964251365_12615 | -
Aldose 1-epimerase (glucose) | D-Glucose (glc__bD_c) ⇌ D-Glucose (glc__D_c) | cytosol | - | CLOINNGCF_964251365_16360 | -
GalMr_2 | Alpha D-glucose ⇌ D-Glucose | cytosol | - | CLOINNGCF_964251365_13435 | -
Hexokinase (D-glucose:ATP) | ATP + D-Glucose → ADP + D-Glucose 6-phosphate + H+ | cytosol | 2.7.1.1, 2.7.1.2 | CLOINNGCF_964251365_05170 or CLOINNGCF_964251365_12680 | -
Glucose-6-phosphate isomerase | D-Glucose 6-phosphate ⇌ D-Fructose 6-phosphate | cytosol | 5.3.1.9 | CLOINNGCF_964251365_06075 or CLOINNGCF_964251365_16560 | -
Glucose 6 phosphate isomerase | Beta D glucose 6 phosphate ⇌ D-Fructose 6-phosphate | cytosol | 5.3.1.9 | CLOINNGCF_964251365_06075 | -
Phosphofructokinase | ATP + D-Fructose 6-phosphate → ADP + D-Fructose 1,6-bisphosphate + H+ | cytosol | 2.7.1.11 | CLOINNGCF_964251365_04940 or CLOINNGCF_964251365_12745 | -
Fructose-bisphosphate aldolase | D-Fructose 1,6-bisphosphate ⇌ Dihydroxyacetone phosphate + Glyceraldehyde 3-phosphate | cytosol | 4.1.2.13 | CLOINNGCF_964251365_02540 or CLOINNGCF_964251365_07640 or CLOINNGCF_964251365_10835 or CLOINNGCF_964251365_11005 or CLOINNGCF_964251365_12185 or CLOINNGCF_964251365_13050 or CLOINNGCF_964251365_15555 or CLOINNGCF_964251365_15610 | -
Triose-phosphate isomerase | Dihydroxyacetone phosphate ⇌ Glyceraldehyde 3-phosphate | cytosol | 5.3.1.1 | CLOINNGCF_964251365_15820 or CLOINNGCF_964251365_15825 | -
Glyceraldehyde-3-phosphate dehydrogenase | Glyceraldehyde 3-phosphate + Nicotinamide adenine dinucleotide + Phosphate ⇌ 3-Phospho-D-glyceroyl phosphate + H+ + Nicotinamide adenine dinucleotide - reduced | cytosol | 1.2.1.12, 1.2.1.59 | CLOINNGCF_964251365_17780 | -
Glyceraldehyde-3-phosphate dehydrogenase (NAD(P)+) (phosphorylating) | 3-Phospho-D-glyceroyl phosphate + H+ + Nicotinamide adenine dinucleotide phosphate - reduced → Glyceraldehyde 3-phosphate + Nicotinamide adenine dinucleotide phosphate + Phosphate | cytosol | 1.2.1.13, 1.2.1.59 | CLOINNGCF_964251365_17780 | -
Phosphoglycerate kinase | 3-Phospho-D-glycerate + ATP ⇌ 3-Phospho-D-glyceroyl phosphate + ADP | cytosol | 2.7.2.3 | CLOINNGCF_964251365_15825 | -
Fructose-bisphosphatase | D-Fructose 1,6-bisphosphate + H2O → D-Fructose 6-phosphate + Phosphate | cytosol | 3.1.3.11 | CLOINNGCF_964251365_13460 | -
Glucose-6-phosphateisomerase,glycosome | Alpha-D-glucose 6 phosphate ⇌ D-Fructose 6-phosphate | cytosol | - | CLOINNGCF_964251365_06075 | -
Enolase | D-Glycerate 2-phosphate ⇌ H2O + Phosphoenolpyruvate | cytosol | 4.2.1.11 | CLOINNGCF_964251365_17720 | -
Pyruvate kinase | ADP + H+ + Phosphoenolpyruvate → ATP + Pyruvate | cytosol | 2.7.1.40 | CLOINNGCF_964251365_01295 or CLOINNGCF_964251365_12740 | -
L-lactate dehydrogenase | L-Lactate + Nicotinamide adenine dinucleotide ⇌ H+ + Nicotinamide adenine dinucleotide - reduced + Pyruvate | cytosol | 1.1.1.27 | CLOINNGCF_964251365_04130 | -
Pyruvate-ferredoxin oxidoreductase | Coenzyme A + 2 Oxidized ferredoxin + Pyruvate → Acetyl-CoA + CO2 + 2 Reduced ferredoxin + H+ | cytosol | 1.2.7.1, 1.2.7.11 | CLOINNGCF_964251365_13565 | -
Glucose-1-phosphatase | D-Glucose 1-phosphate + H2O → D-Glucose + Phosphate | cytosol | 3.1.3.10 | CLOINNGCF_964251365_11095 or CLOINNGCF_964251365_13460 or CLOINNGCF_964251365_15150 | -
Glucose-1-phosphate adenylyltransferase | ATP + D-Glucose 1-phosphate + H+ → ADPglucose + Diphosphate | cytosol | 2.7.7.27 | CLOINNGCF_964251365_12070 or CLOINNGCF_964251365_12075 or CLOINNGCF_964251365_14760 or (CLOINNGCF_964251365_12070 and CLOINNGCF_964251365_12075) | -
Glucokinase/hexokinase (glc-A) | ATP + Alpha D-glucose → ADP + Alpha-D-glucose 6 phosphate + H+ | cytosol | - | CLOINNGCF_964251365_05170 | -
Phosphoglycerate mutase | D-Glycerate 2-phosphate ⇌ 3-Phospho-D-glycerate | cytosol | 5.4.2.1, 5.4.2.11, 5.4.2.12 | CLOINNGCF_964251365_02835 or CLOINNGCF_964251365_05130 or CLOINNGCF_964251365_06255 or CLOINNGCF_964251365_10890 | -
1,4-alpha-glucan branching enzyme (glycogen -> bglycogen) | Glycogen C6H10O5 → Branching glycogen | cytosol | 2.4.1.18 | CLOINNGCF_964251365_16005 | -
Glycogen debranching enzyme (bglycogen -> glycogen) | Branching glycogen → Glycogen C6H10O5 | cytosol | 2.4.1.18 | - | -